Cardiolipin Biosynthesis CL(10:0/10:0/16:0/26:1(9Z)) (SMP0002758, PW003556)

Organism: Saccharomyces cerevisiae
Category: Metabolic

Description
The biosynthesis of cardiolipin (CL) begins in the endoplasmic reticulum. Glycerone phosphate interacts with an NADPH resulting in the release of NADP and glycerol 3-phosphate. Glycerol 3-phosphate reacts with glycerol-3-phosphate O-acyltransferase resulting in the release of 1-acyl-sn-glycerol 3-phosphate (lysophosphatidic acid or LysoPA). The resulting compound reacts with an acyl-CoA via lysophosphatidate acyltransferase, resulting in the release of a phosphatidic acid (PA or 1,2-diacyl-sn-glycerol 3-phosphate). Phosphatidic acid is transported to the mitochondrial outer membrane. Once in, it gets transported into the mitochondrial inner membrane. The phosphatidic acid reacts with cytidine triphosphate through a phosphatidate cytidyltransferase resulting in the release of a CDP-diacylglycerol (CDP-DG). The resulting compound reacts with a glycerol 3-phosphate through a CDP-diacylglycerol-glycerol-3-phosphate 3-phosphatidyltransferase resulting in the release of cytidine monophosphate and phosphatidylglycerophosphate (PGP). PGP reacts with phosphatidylglycerophosphatase GEP4 resulting in the release of phosphatidylglycerol (PG). PG reacts with a CDP-DG through a cardiolipin synthase resulting in the release of CL and cytidine monophosphate. Cardiolipin remodelling begins with the removal of an acyl chain to form 1-monolysocardiolipin (1-MLCL) via the lipase Cld1p. This is followed by the enzyme Taz1p transferring an acyl chain from a phospholipid (e.g. phosphatidylcholine) to reform cardiolipin.

Proteins
Glycerol-3-phosphate O-acyltransferase 2 (GPT2, P36148); Glycerol-3-phosphate O-acyltransferase 1 (SCT1, P32784); acyl-CoA:lyso-phospholipid acyltransferase (ALE1, Q08548); Probable 1-acyl-sn-glycerol-3-phosphate acyltransferase (SLC1, P33333); Lipase 4 (TGL4, P36165); Lysophosphatidic acid:oleoyl-CoA acyltransferase 1 (LOA1, Q06508); Lipase 5 (TGL5, Q12043); CDP-diacylglycerol--glycerol-3-phosphate 3-phosphatidyltransferase (PGS1, P25578); Phosphatidate cytidylyltransferase, mitochondrial (TAM41, P53230); Phosphatidylglycerophosphatase GEP4, mitochondrial (GEP4, P38812); Protein UPS1, mitochondrial (UPS1, Q05776); Mitochondrial distribution and morphology protein 34 (MDM34, P53083); Phosphatidate cytidylyltransferase (CDS1, P38221); Mitochondrial distribution and morphology protein 35 (MDM35, O60200); Maintenance of mitochondrial morphology protein 1 (MMM1, P41800); Mitochondrial distribution and morphology protein 10 (MDM10, P18409); Mitochondrial distribution and morphology protein 12 (MDM12, Q92328); Cardiolipin synthase (CMP-forming) (CRD1, Q07560); lipase Cldp1 (CENPK1137D_3078, N1P9W4); transacylase Taz1p (CENPK1137D_1833, N1NWI7)

Metabolites
(2E)-Hexadecenoyl-CoA; 1-MLCL(0:0/10:0/10:0/16:0); 1-palmitoylglycerol 3-phosphate; 2-MLCL(10:0/10:0/16:0/0:0); CDP-DG(10:0/10:0); CDP-DG(16:0/26:1(9Z)); CL(10:0/10:0/16:0/26:1(9Z)); Coenzyme A; Cytidine monophosphate; Cytidine triphosphate; Glycerol 3-phosphate; Glycerone phosphate; Hydrogen Ion; NADP; NADPH; PA(10:0/10:0); PG(10:0/10:0); PGP(10:0/10:0); Palmityl-CoA; Phosphate; Pyrophosphate; Water

Steps
1. Hydrogen Ion + Glycerone phosphate + NADPH => NADP + Glycerol 3-phosphate
2. (2E)-Hexadecenoyl-CoA + Glycerol 3-phosphate => Coenzyme A + 1-palmitoylglycerol 3-phosphate; enzyme: Glycerol-3-phosphate O-acyltransferase (GPT2, SCT1)
3. Palmityl-CoA + 1-palmitoylglycerol 3-phosphate => Coenzyme A + PA(10:0/10:0); enzyme: oleoyl-CoA: lysophosphatidate acyltransferase (LOA1, ALE1, TGL4, SLC1, TGL5)
4. Transport: PA(10:0/10:0) [Mitochondrial Outer Membrane] => PA(10:0/10:0) [Inner Membrane]; transporter: Ups1/Mdm35p heterodimer (UPS1, MDM35)
5. Transport: PA(10:0/10:0) [Endoplasmic Reticulum] => PA(10:0/10:0) [Mitochondrial Outer Membrane]; transporter: ERMES COMPLEX (MMM1, MDM12, MDM10, MDM34)
6. Cytidine triphosphate + Hydrogen Ion + PA(10:0/10:0) => CDP-DG(10:0/10:0) + Pyrophosphate; enzyme: Phosphatidate cytidylyltransferase (CDS1, TAM41); EC 2.7.7.41
7. CDP-DG(10:0/10:0) + Glycerol 3-phosphate => Cytidine monophosphate + PGP(10:0/10:0) + Hydrogen Ion; enzyme: CDP-diacylglycerol--glycerol-3-phosphate 3-phosphatidyltransferase (PGS1); EC 2.7.8.5
8. PGP(10:0/10:0) + Water => PG(10:0/10:0) + Phosphate; enzyme: Phosphatidylglycerophosphatase GEP4, mitochondrial (GEP4); EC 3.1.3.27
9. PG(10:0/10:0) + CDP-DG(16:0/26:1(9Z)) => Cytidine monophosphate + Hydrogen Ion + CL(10:0/10:0/16:0/26:1(9Z)); enzyme: Cardiolipin synthase (CMP-forming) (CRD1); EC 2.7.8.41
10. CL(10:0/10:0/16:0/26:1(9Z)) => CL(10:0/10:0/16:0/26:1(9Z)) (the change is not specified)
11. CL(10:0/10:0/16:0/26:1(9Z)) => 1-MLCL(0:0/10:0/10:0/16:0); enzyme: lipase Cldp1 (CENPK1137D_3078)
12. 1-MLCL(0:0/10:0/10:0/16:0) => 2-MLCL(10:0/10:0/16:0/0:0)
13. 2-MLCL(10:0/10:0/16:0/0:0) => 2-MLCL(10:0/10:0/16:0/0:0) (the change is not specified)
14. 2-MLCL(10:0/10:0/16:0/0:0) => CL(10:0/10:0/16:0/26:1(9Z)); enzyme: transacylase Taz1p (CENPK1137D_1833)